methyl ketone biosynthesis (engineered) in an organism or community that the file does not name
Subsystem of Rectum.out.p_ctg.gfa.seq.fa.len.circular.fa.160 (ParkinsonLab/ChickenGIT_modeling), a genome-scale metabolic model of an organism or community that the file does not name. It holds 5 reactions and 1 gene.

1. acyl-CoA oxidase (octadecanoyl-CoA), peroxisomal (rxn09475_c0), EC 1.3.3.6
   H+ + O2 + strcoa => H2O2 + (2E)-Octadecenoyl-CoA  (cytosol)
   Genes: Rectum_out_p_ctg_gfa_seq_fa_len_circular_905087_904044

2. acyl-CoA oxidase (hexadecanoyl-CoA), peroxisomal (rxn09476_c0), EC 1.3.3.6
   O2 + Palmitoyl-CoA => H2O2 + (2E)-Hexadecenoyl-CoA  (cytosol)
   Genes: Rectum_out_p_ctg_gfa_seq_fa_len_circular_905087_904044

3. acyl-CoA oxidase (rxn09477_c0), EC 1.3.3.6
   O2 + Myristoyl-CoA => H2O2 + (2E)-Tetradecenoyl-CoA  (cytosol)
   Genes: Rectum_out_p_ctg_gfa_seq_fa_len_circular_905087_904044

4. acyl-CoA oxidase (dodecanoyl-CoA), peroxisomal (rxn09478_c0), EC 1.3.3.6
   O2 + Lauroyl-CoA => H2O2 + (2E)-Dodecenoyl-CoA  (cytosol)
   Genes: Rectum_out_p_ctg_gfa_seq_fa_len_circular_905087_904044

5. acyl-CoA oxidase (decanoyl-CoA), peroxisomal (rxn09479_c0), EC 1.3.3.6
   O2 + Decanoyl-CoA => H2O2 + (2E)-Decenoyl-CoA  (cytosol)
   Genes: Rectum_out_p_ctg_gfa_seq_fa_len_circular_905087_904044